folate transformations I in an organism or community that the file does not name
Subsystem of CAG-269_sp904384245 (ParkinsonLab/Chicken_microbiome), a genome-scale metabolic model of an organism or community that the file does not name. It holds 3 reactions and 2 genes.

1. Formate:tetrahydrofolate ligase (ADP-forming), EC 6.3.4.3
   ATP + Formate + Tetrahydrofolate -> Phosphate + ADP + 10-Formyltetrahydrofolate  (cytosol)
   Genes: k141_313_2317_662

2. 5,10-Methenyltetrahydrofolate 5-hydrolase(decyclizing), EC 3.5.4.9
   H2O + 5-10-Methenyltetrahydrofolate <-> H+ + 10-Formyltetrahydrofolate  (cytosol)
   Genes: k141_211_9304_8474

3. 5,10-methylenetetrahydrofolate:NADP+ oxidoreductase, EC 1.5.1.5
   NADP + 5-10-Methylenetetrahydrofolate <-> NADPH + 5-10-Methenyltetrahydrofolate  (cytosol)
   Genes: k141_211_9304_8474

Genes: k141_313_2317_662, k141_211_9304_8474